Cardiolipin Biosynthesis CL(i-12:0/a-21:0/i-24:0/i-16:0) (SMP0050729, PW051637)

Organism: Homo sapiens
Category: Disease

Summary:
Cardiolipin (CL) is an important component of the inner mitochondrial membrane where it constitutes about 20% of the total lipid composition. It is essential for the optimal function of numerous enzymes that are involved in mitochondrial energy metabolism. (Wikipedia) Cardiolipin biosynthesis occurs mainly in the mitochondria, but there also exists an alternative synthesis route for CDP-diacylglycerol that takes place in the endoplasmic reticulum. This second route may supplement this pathway. All membrane-localized enzymes are coloured dark green in the image. First, dihydroxyacetone phosphate (or glycerone phosphate) from glycolysis is used by the cytosolic enzyme glycerol-3-phosphate dehydrogenase [NAD(+)] to synthesize sn-glycerol 3-phosphate. Second, the mitochondrial outer membrane enzyme glycerol-3-phosphate acyltransferase esterifies an acyl-group to the sn-1 position of sn-glycerol 3-phosphate to form 1-acyl-sn-glycerol 3-phosphate (lysophosphatidic acid or LPA). Third, the enzyme 1-acyl-sn-glycerol-3-phosphate acyltransferase converts LPA into phosphatidic acid (PA or 1,2-diacyl-sn-glycerol 3-phosphate) by esterifying an acyl-group to the sn-2 position of the glycerol backbone. PA is then transferred to the inner mitochondrial membrane to continue cardiolipin synthesis. Fourth, magnesium-dependent phosphatidate cytidylyltransferase catalyzes the conversion of PA into CDP-diacylglycerol. Fifth, CDP-diacylglycerol--glycerol-3-phosphate 3-phosphatidyltransferase synthesizes phosphatidylglycerophosphate (PGP). Sixth, phosphatidylglycerophosphatase and protein-tyrosine phosphatase dephosphorylates PGP to form phosphatidylglycerol (PG). Last, cardiolipin synthase catalyzes the synthesis of cardiolipin by transferring a phosphatidyl group from a second CDP-diacylglycerol to PG. It requires a divalent metal cation cofactor. Newly synthesized cardiolipins undergo remodeling, a process carried out by the enzyme tafazzin. A mutated tafazzin gene disrupts this post-synthetic remodeling and causes Barth syndrome (BTHS), an X-linked human disease (PMID: 16973164). BTHS patients seem to lack acyl specificity and consequently, many potential cardiolipin species can exist (PMID: 16226238).

Steps:
1. NADH + Dihydroxyacetone phosphate + Hydrogen Ion => NAD + Glycerol 3-phosphate; catalysed by Glycerol-3-phosphate dehydrogenase [NAD(+)], cytoplasmic (GPD1)
2. Isododecanoyl-CoA + Glycerol 3-phosphate => Coenzyme A + LPA(i-12:0/0:0); catalysed by Glycerol-3-phosphate acyltransferase 1, mitochondrial (GPAM)
3. LPA(i-12:0/0:0) + Anteisoheneicosanoyl-CoA => Coenzyme A + PA(i-12:0/a-21:0); catalysed by 1-acyl-sn-glycerol-3-phosphate acyltransferase epsilon (AGPAT5)
4. Cytidine triphosphate + PA(i-12:0/a-21:0) => CDP-DG(i-12:0/a-21:0) + Pyrophosphate; catalysed by Phosphatidate cytidylyltransferase 2 (CDS2); EC 2.7.7.41
5. CDP-DG(i-12:0/a-21:0) + Glycerol 3-phosphate => Cytidine monophosphate + PGP(i-12:0/a-21:0); catalysed by CDP-diacylglycerol--glycerol-3-phosphate 3-phosphatidyltransferase, mitochondrial (PGS1); EC 2.7.8.5
6. Water + PGP(i-12:0/a-21:0) => Phosphate + PG(i-12:0/a-21:0); catalysed by Phosphatidylglycerophosphatase and protein-tyrosine phosphatase 1 (PTPMT1)
7. PG(i-12:0/a-21:0) + CDP-DG(i-24:0/i-16:0) => Cytidine monophosphate + CL(i-12:0/a-21:0/i-24:0/i-16:0); catalysed by Cardiolipin synthase (CRLS1)

Linked pathways:
Glycolysis via Dihydroxyacetone phosphate

Proteins:
Phosphatidate cytidylyltransferase 2 (CDS2, O95674); Cardiolipin synthase (CRLS1, Q9UJA2); CDP-diacylglycerol--glycerol-3-phosphate 3-phosphatidyltransferase, mitochondrial (PGS1, Q32NB8); Glycerol-3-phosphate acyltransferase 1, mitochondrial (GPAM, Q9HCL2); Glycerol-3-phosphate dehydrogenase [NAD(+)], cytoplasmic (GPD1, P21695); Phosphatidylglycerophosphatase and protein-tyrosine phosphatase 1 (PTPMT1, Q8WUK0); 1-acyl-sn-glycerol-3-phosphate acyltransferase epsilon (AGPAT5, Q9NUQ2)

Metabolites:
Anteisoheneicosanoyl-CoA; CDP-DG(i-12:0/a-21:0); CDP-DG(i-24:0/i-16:0); CL(i-12:0/a-21:0/i-24:0/i-16:0); Coenzyme A; Cytidine monophosphate; Cytidine triphosphate; Dihydroxyacetone phosphate; Glycerol 3-phosphate; Hydrogen Ion; Isododecanoyl-CoA; LPA(i-12:0/0:0); NAD; NADH; PA(i-12:0/a-21:0); PG(i-12:0/a-21:0); PGP(i-12:0/a-21:0); Phosphate; Pyrophosphate; Water

References:
PMID 16678169, PMID 21173190, PMID 22409430, PMID 18238778, PMID 16460752, PMID 24549054, PMID 7772607, PMID 14702039, PMID 17974005